KBase model GCF_000189775.2: Histidine metabolism
Organism: Thermoanaerobacterium xylanolyticum LX-11
11 reactions and 11 genes.
The model file names no subsystems; reactions are grouped by the subsystem or pathway that their identifiers have in BiGG, VMH, KEGG or MetaCyc, so a group may be only a fragment of its pathway.

- 2-Oxoglutarate + L-histidinol-phosphate ⇌ L-Glutamate + imidazole acetol-phosphate in the cytosol. 5-Amino-2-oxopentanoate:2-oxoglutarate aminotransferase (EC 2.6.1.9), encoded by THEXY_RS02375. KEGG R03243.
- L-Glutamate + 5-Formiminotetrahydrofolate ⇌ Tetrahydrofolate + N-Formimino-L-glutamate in the cytosol. 5-Formiminotetrahydrofolate:L-glutamate N-formiminotransferase (EC 2.1.2.5), encoded by THEXY_RS09865. KEGG R02287.
- ATP + PRPP → PPi + H+ + Phosphoribosyl-ATP in the cytosol. 1-(5-phospho-D-ribosyl)-ATP:diphosphate phospho-alpha-D-ribosyl-transferase (EC 2.4.2.17), encoded by THEXY_RS02365 or THEXY_RS02360. KEGG R01071.
- H2O + Phosphoribosyl-ATP → PPi + 2 H+ + Phosphoribosyl-AMP in the cytosol. Phosphoribosyl-ATP pyrophosphohydrolase (EC 3.6.1.31), encoded by THEXY_RS02400. KEGG R04035.
- H2O + Phosphoribosyl-AMP ⇌ phosphoribosylformiminoaicar-phosphate in the cytosol. 1-(5-phospho-D-ribosyl)-AMP 1,6-hydrolase (EC 3.5.4.19), encoded by THEXY_RS02400. KEGG R04037.
- H+ + phosphoribosylformiminoaicar-phosphate ⇌ phosphoribulosylformimino-AICAR-phosphate in the cytosol. N-(5'-Phospho-D-ribosylformimino)-5-amino-1- (5''-phospho-D-ribosyl)-4-imidazolecarboxamide ketol-isomerase (EC 5.3.1.16), encoded by THEXY_RS02390. KEGG R04640.
- L-Glutamine + phosphoribulosylformimino-AICAR-phosphate → L-Glutamate + 2 H+ + D-erythro-imidazol-glycerol-phosphate + AICAR in the cytosol. Imidazole-glycerol-3-phosphate synthase (EC 2.4.2.-, 4.1.3.-, 4.3.2.10), encoded by THEXY_RS02385 and THEXY_RS02395. KEGG R04558.
- D-erythro-imidazol-glycerol-phosphate → H2O + imidazole acetol-phosphate in the cytosol. D-erythro-1-(Imidazol-4-yl)glycerol 3-phosphate hydro-lyase (EC 4.2.1.19), encoded by THEXY_RS02380. KEGG R03457.
- H2O + L-histidinol-phosphate → Phosphate + L-Histidinol in the cytosol. L-Histidinol-phosphate phosphohydrolase (EC 3.1.3.15), encoded by THEXY_RS11355. KEGG R03013.
- NAD + L-Histidinol ⇌ NADH + H+ + L-Histidinal in the cytosol. L-Histidinol:NAD+ oxidoreductase (EC 1.1.1.23), encoded by THEXY_RS02370. KEGG R03012.
- H2O + NAD + L-Histidinal → NADH + 2 H+ + L-Histidine in the cytosol. L-Histidinal:NAD+ oxidoreductase (EC 1.1.1.23), encoded by THEXY_RS02370. KEGG R01163.